Metabolic pathways - Corynebacterium diphtheriae BH8 (part 3 of 5)
KEGG pathway cdb01100
Organism: Corynebacterium diphtheriae BH8 (Prokaryotes > Bacteria > Actinomycetota > Corynebacterium)
The steps and any description are KEGG's general ones. This genome's genes are matched to them by orthology.

## Betaine biosynthesis, choline => betaine (module M00555, complete in this genome)
(2) Betaine aldehyde <=> Betaine. Betaine aldehyde + NAD+ + H2O <=> Betaine + NADH + 2 H+ (R02565, EC 1.2.1.8). Catalysed by betaine-aldehyde dehydrogenase: gbsA (CDBH8_2176). Alternatively: Betaine aldehyde + NADP+ + H2O <=> Betaine + NADPH + 2 H+ (R02566, EC 1.2.1.8). Catalysed by betaine-aldehyde dehydrogenase: gbsA.

## Arginine biosynthesis, ornithine => arginine (module M00844, complete in this genome)
(1) Carbamoyl phosphate + L-Ornithine <=> L-Citrulline. Carbamoyl phosphate + L-Ornithine <=> Orthophosphate + L-Citrulline (R01398, EC 2.1.3.3). Catalysed by ornithine carbamoyltransferase: argF (CDBH8_1153).
(2) L-Citrulline + L-Aspartate <=> N-(L-Arginino)succinate. ATP + L-Citrulline + L-Aspartate <=> AMP + Diphosphate + N-(L-Arginino)succinate (R01954, EC 6.3.4.5). Catalysed by argininosuccinate synthase: argG (CDBH8_1155).
(3) N-(L-Arginino)succinate <=> L-Arginine + Fumarate. N-(L-Arginino)succinate <=> Fumarate + L-Arginine (R01086, EC 4.3.2.1). Catalysed by argininosuccinate lyase: argH (CDBH8_1156).

## GDP-Man biosynthesis, Fru-6P => GDP-Man (module M01000, complete in this genome)
(1) D-Fructose 6-phosphate <=> D-Mannose 6-phosphate. D-Mannose 6-phosphate <=> D-Fructose 6-phosphate (R00772, EC 5.3.1.8). Catalysed by mannose-6-phosphate isomerase: manA (CDBH8_0649).
(2) D-Mannose 6-phosphate <=> D-Mannose 1-phosphate (R01818, EC 5.4.2.8). Catalysed by phosphomannomutase: pmmB (CDBH8_0226), pmmA (CDBH8_0647).
(3) D-Mannose 1-phosphate <=> GDP-mannose. GTP + D-Mannose 1-phosphate <=> Diphosphate + GDP-mannose (R00885, EC 2.7.7.13). Catalysed by mannose-1-phosphate guanylyltransferase: CDBH8_0643.

## Cysteine biosynthesis, serine => cysteine (module M00021, complete in this genome)
(1) L-Serine <=> O-Acetyl-L-serine. L-Serine + Acetyl-CoA <=> O-Acetyl-L-serine + CoA (R00586, EC 2.3.1.30). Catalysed by serine O-acetyltransferase: cysE (CDBH8_1855).
(2) O-Acetyl-L-serine + Hydrogen sulfide <=> L-Cysteine. O-Acetyl-L-serine + Hydrogen sulfide <=> L-Cysteine + Acetate (R00897, EC 2.5.1.47). Catalysed by cysteine synthase: cysK (CDBH8_1854).

## Phosphate acetyltransferase-acetate kinase pathway, acetyl-CoA => acetate (module M00579, complete in this genome)
(1) Acetyl-CoA <=> Acetyl phosphate. Acetyl-CoA + Orthophosphate <=> CoA + Acetyl phosphate (R00230, EC 2.3.1.8). Catalysed by phosphate acetyltransferase: pta (CDBH8_2017).
(2) Acetyl phosphate <=> Acetate. ATP + Acetate <=> ADP + Acetyl phosphate (R00315, EC 2.7.2.1). Catalysed by acetate kinase: ackA (CDBH8_2016).

## Glycogen degradation, glycogen => glucose-6P (module M00855, complete in this genome)
(1) Starch <=> D-Glucose 1-phosphate. Starch + Orthophosphate <=> Amylose + D-Glucose 1-phosphate (R02111, EC 2.4.1.1). Catalysed by glycogen phosphorylase: glgP (CDBH8_1539); 4-alpha-glucanotransferase: malQ (CDBH8_1698); pullulanase: CDBH8_0854.
(2) D-Glucose 1-phosphate <=> D-Glucose 6-phosphate (R08639, EC 5.4.2.2). Catalysed by phosphoglucomutase: pgm.

## Tetrahydrofolate biosynthesis, GTP => THF (module M00126, partly present)
(1) GTP <=> Formamidopyrimidine nucleoside triphosphate. GTP + H2O <=> Formamidopyrimidine nucleoside triphosphate (R00428, EC 3.5.4.16). Catalysed by GTP cyclohydrolase IA: folE (CDBH8_1967).
(2) Formamidopyrimidine nucleoside triphosphate <=> 2,5-Diaminopyrimidine nucleoside triphosphate. Formamidopyrimidine nucleoside triphosphate + H2O <=> 2,5-Diaminopyrimidine nucleoside triphosphate + Formate (R05046, EC 3.5.4.16). Catalysed by GTP cyclohydrolase IA: folE.
(3) 2,5-Diaminopyrimidine nucleoside triphosphate <=> 2,5-Diamino-6-(5'-triphosphoryl-3',4'-trihydroxy-2'-oxopentyl)-amino-4-oxopyrimidine (R05048, EC 3.5.4.16). Catalysed by GTP cyclohydrolase IA: folE.
(4) 2,5-Diamino-6-(5'-triphosphoryl-3',4'-trihydroxy-2'-oxopentyl)-amino-4-oxopyrimidine <=> 7,8-Dihydroneopterin 3'-triphosphate. 7,8-Dihydroneopterin 3'-triphosphate + H2O <=> 2,5-Diamino-6-(5'-triphosphoryl-3',4'-trihydroxy-2'-oxopentyl)-amino-4-oxopyrimidine (R04639, EC 3.5.4.16). Catalysed by GTP cyclohydrolase IA: folE.
(5) 7,8-Dihydroneopterin 3'-triphosphate <=> Dihydroneopterin phosphate. Reaction R04638. No gene is listed for this step.
(6) Dihydroneopterin phosphate <=> 7,8-Dihydroneopterin. Reaction R04621. No gene is listed for this step.
(7) 7,8-Dihydroneopterin <=> 6-(Hydroxymethyl)-7,8-dihydropterin. 7,8-Dihydroneopterin <=> Glycolaldehyde + 6-(Hydroxymethyl)-7,8-dihydropterin (R03504, EC 4.1.2.25). Catalysed by 7,8-dihydroneopterin aldolase/epimerase/oxygenase: folX (CDBH8_1964).
(8) 6-(Hydroxymethyl)-7,8-dihydropterin <=> 6-Hydroxymethyl-7,8-dihydropterin diphosphate. ATP + 6-(Hydroxymethyl)-7,8-dihydropterin <=> AMP + 6-Hydroxymethyl-7,8-dihydropterin diphosphate (R03503, EC 2.7.6.3). Catalysed by 2-amino-4-hydroxy-6-hydroxymethyldihydropteridine diphosphokinase: folK (CDBH8_1963).
(9) From the product of step 7: 6-(Hydroxymethyl)-7,8-dihydropterin <=> Dihydropteroate. 6-(Hydroxymethyl)-7,8-dihydropterin + 4-Aminobenzoate <=> Dihydropteroate + H2O (R03066, EC 2.5.1.15). Catalysed by dihydropteroate synthase: CDBH8_1965; dihydropteroate synthase type 1: sul1 (CDBH8_0910), sulI (CDBH8_2293).
(10) From the product of step 8: 6-Hydroxymethyl-7,8-dihydropterin diphosphate <=> Dihydropteroate. 6-Hydroxymethyl-7,8-dihydropterin diphosphate + 4-Aminobenzoate <=> Diphosphate + Dihydropteroate (R03067, EC 2.5.1.15). Catalysed by dihydropteroate synthase: CDBH8_1965; dihydropteroate synthase type 1: sul1, sulI.
(11) Dihydropteroate <=> Dihydrofolate. ATP + Dihydropteroate + L-Glutamate <=> ADP + Orthophosphate + Dihydrofolate (R02237, EC 6.3.2.12, 6.3.2.17). Catalysed by dihydrofolate synthase / folylpolyglutamate synthase: folC (CDBH8_1757).
(12) Dihydrofolate <=> Tetrahydrofolate. Tetrahydrofolate + NAD+ <=> Dihydrofolate + NADH + H+ (R00936, EC 1.5.1.3). Catalysed by dihydrofolate reductase: CDBH8_0781. Alternatively: Tetrahydrofolate + NADP+ <=> Dihydrofolate + NADPH + H+ (R00939, EC 1.5.1.3). Catalysed by dihydrofolate reductase: CDBH8_0781.

## Cobalamin biosynthesis, aerobic, uroporphyrinogen III => precorrin 2 => cobyrinate a,c-diamide (module M00925, partly present)
(1) Uroporphyrinogen III <=> Precorrin 2. 2 S-Adenosyl-L-methionine + Uroporphyrinogen III <=> 2 S-Adenosyl-L-homocysteine + Precorrin 2 (R03194, EC 2.1.1.107). Catalysed by uroporphyrin-III C-methyltransferase: CDBH8_1478; uroporphyrinogen III methyltransferase / synthase: hemD.
(2) Precorrin 2 <=> Precorrin 3A. S-Adenosyl-L-methionine + Precorrin 2 <=> S-Adenosyl-L-homocysteine + Precorrin 3A + H+ (R03948, EC 2.1.1.130). Catalysed by precorrin-2 C20-methyltransferase / precorrin-3B C17-methyltransferase: cobIJ (CDBH8_1211).
(3) Precorrin 3A <=> Precorrin 3B. Precorrin 3A + Oxygen + NADH + H+ <=> Precorrin 3B + NAD+ + H2O (R05217, EC 1.14.13.83). Catalysed by precorrin-3B synthase: CDBH8_1209.
(4) Precorrin 3B <=> Precorrin 4. S-Adenosyl-L-methionine + Precorrin 3B <=> S-Adenosyl-L-homocysteine + Precorrin 4 (R05180, EC 2.1.1.131). Catalysed by precorrin-2 C20-methyltransferase / precorrin-3B C17-methyltransferase: cobIJ.
(5) Precorrin 4 <=> Precorrin 5. S-Adenosyl-L-methionine + Precorrin 4 <=> S-Adenosyl-L-homocysteine + Precorrin 5 (R05181, EC 2.1.1.133). Catalysed by precorrin-4/cobalt-precorrin-4 C11-methyltransferase: cobM (CDBH8_1213).
(6) Precorrin 5 <=> Precorrin 6X. Precorrin 6X + Acetate + S-Adenosyl-L-homocysteine <=> Precorrin 5 + S-Adenosyl-L-methionine + H2O (R05219, EC 2.1.1.152). Catalysed by precorrin-6A synthase: CDBH8_0779.
(7) Precorrin 6X <=> Precorrin 6Y. Precorrin 6Y + NADP+ <=> Precorrin 6X + NADPH + H+ (R05150, EC 1.3.1.54). Catalysed by precorrin-6A/cobalt-precorrin-6A reductase: cobK (CDBH8_1212).
(8) Precorrin 6Y <=> Precorrin 8X. 2 S-Adenosyl-L-methionine + Precorrin 6Y <=> 2 S-Adenosyl-L-homocysteine + Precorrin 8X + CO2 (R05149, EC 2.1.1.132). Catalysed by precorrin-6B C5,15-methyltransferase / cobalt-precorrin-6B C5,C15-methyltransferase: cobL (CDBH8_1214).
(9) Precorrin 8X <=> Hydrogenobyrinate (R05177, EC 5.4.99.61). Catalysed by precorrin-8X/cobalt-precorrin-8 methylmutase: cobH (CDBH8_1210).
(10) Hydrogenobyrinate <=> Hydrogenobyrinate a,c diamide. Hydrogenobyrinate + 2 L-Glutamine + 2 ATP + 2 H2O <=> Hydrogenobyrinate a,c diamide + 2 Orthophosphate + 2 L-Glutamate + 2 ADP (R05224, EC 6.3.5.9). Catalysed by cobyrinic acid a,c-diamide synthase: CDBH8_1482.
(11) Hydrogenobyrinate a,c diamide <=> Cob(II)yrinate a,c diamide. Hydrogenobyrinate a,c diamide + Cobalt ion + ATP + H2O <=> Cob(II)yrinate a,c diamide + Orthophosphate + ADP + H+ (R05227, EC 6.6.1.2). Catalysed by cobaltochelatase CobN: cobN (CDBH8_1208).

## Heme biosynthesis, plants and bacteria, glutamate => heme (module M00121, partly present)
(1) L-Glutamate <=> L-Glutamyl-tRNA(Glu). tRNA(Glu) + L-Glutamate + ATP <=> L-Glutamyl-tRNA(Glu) + Diphosphate + AMP (R05578, EC 6.1.1.17). Catalysed by glutamyl-tRNA synthetase: gltX (CDBH8_0204), gltS (CDBH8_1095).
(2) L-Glutamyl-tRNA(Glu) <=> (S)-4-Amino-5-oxopentanoate. Reaction R04109 (hemA), as in step 1 of module M00926.
(3) (S)-4-Amino-5-oxopentanoate <=> 5-Aminolevulinate. Reaction R02272 (hemL), as in step 2 of module M00926.
(4) 5-Aminolevulinate <=> Porphobilinogen. Reaction R00036 (hemB), as in step 3 of module M00926.
(5) Porphobilinogen <=> Hydroxymethylbilane. Reaction R00084 (hemC), as in step 4 of module M00926.
(6) Hydroxymethylbilane <=> Uroporphyrinogen III. Reaction R03165 (hemD), as in step 5 of module M00926.
(7) Uroporphyrinogen III <=> Coproporphyrinogen III. Reaction R03197 (hemE), as in step 6 of module M00926.
(8) Coproporphyrinogen III <=> Protoporphyrinogen IX. Reaction R03220 or R06895. No gene is listed for this step.
(9) Protoporphyrinogen IX <=> Protoporphyrin. Protoporphyrinogen IX + 3 Oxygen <=> Protoporphyrin + 3 Hydrogen peroxide (R03222, EC 1.3.3.4). Catalysed by protoporphyrinogen/coproporphyrinogen III oxidase: hemG.
(10) Protoporphyrin <=> Heme. Protoporphyrin + Fe2+ <=> Heme + 2 H+ (R00310, EC 4.98.1.1). Catalysed by protoporphyrin/coproporphyrin ferrochelatase: hemH.

## Riboflavin biosynthesis, plants and bacteria, GTP => riboflavin/FMN/FAD (module M00125, partly present)
(1) GTP <=> 2,5-Diamino-6-(5-phospho-D-ribosylamino)pyrimidin-4(3H)-one. GTP + 4 H2O <=> Formate + 2,5-Diamino-6-(5-phospho-D-ribosylamino)pyrimidin-4(3H)-one + 2 Orthophosphate (R00425, EC 3.5.4.25). Catalysed by 3,4-dihydroxy 2-butanone 4-phosphate synthase / GTP cyclohydrolase II: ribA (CDBH8_1294).
(2) 2,5-Diamino-6-(5-phospho-D-ribosylamino)pyrimidin-4(3H)-one <=> 5-Amino-6-(5'-phosphoribosylamino)uracil. 2,5-Diamino-6-(5-phospho-D-ribosylamino)pyrimidin-4(3H)-one + H2O <=> 5-Amino-6-(5'-phosphoribosylamino)uracil + Ammonia (R03459, EC 3.5.4.26). Catalysed by diaminohydroxyphosphoribosylaminopyrimidine deaminase / 5-amino-6-(5-phosphoribosylamino)uracil reductase: ribD (CDBH8_1296).
(3) 5-Amino-6-(5'-phosphoribosylamino)uracil <=> 5-Amino-6-(5'-phospho-D-ribitylamino)uracil. 5-Amino-6-(5'-phospho-D-ribitylamino)uracil + NADP+ <=> 5-Amino-6-(5'-phosphoribosylamino)uracil + NADPH + H+ (R03458, EC 1.1.1.193). Catalysed by diaminohydroxyphosphoribosylaminopyrimidine deaminase / 5-amino-6-(5-phosphoribosylamino)uracil reductase: ribD.
(4) 5-Amino-6-(5'-phospho-D-ribitylamino)uracil <=> 5-Amino-6-(1-D-ribitylamino)uracil. Reaction R07280. No gene is listed for this step.
(5) New starting compound: D-Ribulose 5-phosphate <=> L-3,4-Dihydroxybutan-2-one 4-phosphate. D-Ribulose 5-phosphate <=> L-3,4-Dihydroxybutan-2-one 4-phosphate + Formate (R07281, EC 4.1.99.12). Catalysed by 3,4-dihydroxy 2-butanone 4-phosphate synthase / GTP cyclohydrolase II: ribA.
(6) 5-Amino-6-(1-D-ribitylamino)uracil + L-3,4-Dihydroxybutan-2-one 4-phosphate <=> 6,7-Dimethyl-8-(D-ribityl)lumazine. 5-Amino-6-(1-D-ribitylamino)uracil + L-3,4-Dihydroxybutan-2-one 4-phosphate <=> 6,7-Dimethyl-8-(D-ribityl)lumazine + 2 H2O + Orthophosphate (R04457, EC 2.5.1.78). Catalysed by 6,7-dimethyl-8-ribityllumazine synthase: ribH (CDBH8_1293).
(7) 6,7-Dimethyl-8-(D-ribityl)lumazine <=> Riboflavin. 2 6,7-Dimethyl-8-(D-ribityl)lumazine <=> Riboflavin + 5-Amino-6-(1-D-ribitylamino)uracil (R00066, EC 2.5.1.9). Catalysed by riboflavin synthase: ribE (CDBH8_1295).
(8) Riboflavin <=> FMN. ATP + Riboflavin <=> ADP + FMN (R00549, EC 2.7.1.26). Catalysed by riboflavin kinase / FMN adenylyltransferase: CDBH8_1464.
(9) FMN <=> FAD. ATP + FMN <=> Diphosphate + FAD (R00161, EC 2.7.7.2). Catalysed by riboflavin kinase / FMN adenylyltransferase: CDBH8_1464.

## Menaquinone biosynthesis, chorismate (+ polyprenyl-PP) => menaquinol (module M00116, partly present)
(1) Chorismate <=> Isochorismate (R01717, EC 5.4.4.2). Catalysed by isochorismate synthase: menF (CDBH8_1094).
(2) Isochorismate <=> 2-Succinyl-5-enolpyruvyl-6-hydroxy-3-cyclohexene-1-carboxylate. Isochorismate + 2-Oxoglutarate <=> 2-Succinyl-5-enolpyruvyl-6-hydroxy-3-cyclohexene-1-carboxylate + CO2 (R08165, EC 2.2.1.9). Catalysed by 2-succinyl-5-enolpyruvyl-6-hydroxy-3-cyclohexene-1-carboxylate synthase: menD (CDBH8_0362).
(3) 2-Succinyl-5-enolpyruvyl-6-hydroxy-3-cyclohexene-1-carboxylate <=> (1R,6R)-6-Hydroxy-2-succinylcyclohexa-2,4-diene-1-carboxylate. Reaction R08166. No gene is listed for this step.
(4) (1R,6R)-6-Hydroxy-2-succinylcyclohexa-2,4-diene-1-carboxylate <=> 2-Succinylbenzoate. 2-Succinylbenzoate + H2O <=> (1R,6R)-6-Hydroxy-2-succinylcyclohexa-2,4-diene-1-carboxylate (R04031, EC 4.2.1.113). Catalysed by o-succinylbenzoate synthase: menC (CDBH8_0361).
(5) 2-Succinylbenzoate <=> 2-Succinylbenzoyl-CoA. ATP + 2-Succinylbenzoate + CoA <=> AMP + Diphosphate + 2-Succinylbenzoyl-CoA (R04030, EC 6.2.1.26). Catalysed by o-succinylbenzoate---CoA ligase: menE (CDBH8_0359).
(6) 2-Succinylbenzoyl-CoA <=> 1,4-Dihydroxy-2-naphthoyl-CoA. 2-Succinylbenzoyl-CoA <=> 1,4-Dihydroxy-2-naphthoyl-CoA + H2O (R07263, EC 4.1.3.36). Catalysed by naphthoate synthase: menB (CDBH8_0360).
(7) 1,4-Dihydroxy-2-naphthoyl-CoA <=> 1,4-Dihydroxy-2-naphthoate. 1,4-Dihydroxy-2-naphthoyl-CoA + H2O <=> 1,4-Dihydroxy-2-naphthoate + CoA (R07262, EC 3.1.2.28). Catalysed by 1,4-dihydroxy-2-naphthoyl-CoA hydrolase: CDBH8_1195.
(8) 1,4-Dihydroxy-2-naphthoate + all-trans-Polyprenyl diphosphate <=> Demethylmenaquinol. all-trans-Polyprenyl diphosphate + 1,4-Dihydroxy-2-naphthoate <=> Demethylmenaquinol + Diphosphate + CO2 (R10757, EC 2.5.1.74). Catalysed by 1,4-dihydroxy-2-naphthoate polyprenyltransferase: menA (CDBH8_0357).
(9) Demethylmenaquinol <=> Menaquinol. Demethylmenaquinol + S-Adenosyl-L-methionine <=> Menaquinol + S-Adenosyl-L-homocysteine (R09736, EC 2.1.1.163). Catalysed by demethylmenaquinone methyltransferase / 2-methoxy-6-polyprenyl-1,4-benzoquinol methylase: ubiE (CDBH8_0364).

## Methionine biosynthesis, aspartate => homoserine => methionine (module M00017, partly present)
(1) L-Aspartate <=> 4-Phospho-L-aspartate. Reaction R00480 (lysC), as in step 1 of module M00016.
(2) 4-Phospho-L-aspartate <=> L-Aspartate 4-semialdehyde. Reaction R02291 (asd), as in step 2 of module M00016.
(3) L-Aspartate 4-semialdehyde <=> L-Homoserine. Reaction R01773 (hom), as in step 3 of module M00018. Alternatively: Reaction R01775 (hom), as in step 3 of module M00018.
(4) L-Homoserine <=> O-Succinyl-L-homoserine. Succinyl-CoA + L-Homoserine <=> CoA + O-Succinyl-L-homoserine (R01777, EC 2.3.1.46). Catalysed by homoserine O-acetyltransferase/O-succinyltransferase: metX (CDBH8_0579).
(5) O-Succinyl-L-homoserine <=> L-Cystathionine. Reaction R03260. No gene is listed for this step.
(6) From the product of step 3: L-Homoserine <=> O-Phospho-L-homoserine. Reaction R01771 (thrB), as in step 4 of module M00018.
(7) O-Phospho-L-homoserine <=> L-Cystathionine. Reaction R13363. No gene is listed for this step.
(8) L-Cystathionine <=> L-Homocysteine. L-Cystathionine + H2O <=> L-Homocysteine + Ammonia + Pyruvate (R01286, EC 4.4.1.13). Catalysed by cysteine-S-conjugate beta-lyase: aecD (CDBH8_1709).
(9) L-Homocysteine <=> L-Methionine. 5-Methyltetrahydrofolate + L-Homocysteine <=> Tetrahydrofolate + L-Methionine (R00946, EC 2.1.1.13). Catalysed by 5-methyltetrahydrofolate--homocysteine methyltransferase: metH (CDBH8_1237).

## Reductive citrate cycle (Arnon-Buchanan cycle) (module M00173, partly present)
(1) Acetyl-CoA <=> Pyruvate. Reaction R01196 or R10866. No gene is listed for this step.
(2) Pyruvate <=> Phosphoenolpyruvate. Reaction R00199 or R00206. No gene is listed for this step.
(3) Phosphoenolpyruvate <=> Oxaloacetate. Orthophosphate + Oxaloacetate <=> H2O + Phosphoenolpyruvate + CO2 (R00345, EC 4.1.1.31). Catalysed by phosphoenolpyruvate carboxylase: ppc (CDBH8_1105).
  Alternative to steps 2-3: Pyruvate <=> Oxaloacetate. ATP + Pyruvate + HCO3- <=> ADP + Orthophosphate + Oxaloacetate (R00344, EC 6.4.1.1). Catalysed by pyruvate carboxylase: pyc (CDBH8_0604).
(4) Oxaloacetate <=> (S)-Malate. Reaction R00342 (mdh), as in step 10 of module M00009.
(5) (S)-Malate <=> Fumarate. Reaction R01082 (fum), as in step 9 of module M00009.
(6) Fumarate <=> Succinate. Reaction R02164 (sdhA, sdhC, sdhB), as in step 8 of module M00009.
(7) Succinate <=> Succinyl-CoA. Reaction R00405. No gene is listed for this step.
(8) Succinyl-CoA <=> 2-Oxoglutarate. Reaction R01197. No gene is listed for this step.
(9) 2-Oxoglutarate <=> Isocitrate. Reaction R00267 (icd), as in step 3 of module M00009.
(10) Isocitrate <=> cis-Aconitate. Reaction R01900 (acn), as in step 2 of module M00009.
(11) cis-Aconitate <=> Citrate. Reaction R01325 (acn), as in step 2 of module M00009.
(12) Citrate <=> (3S)-Citryl-CoA. Reaction R01322. No gene is listed for this step.
(13) (3S)-Citryl-CoA <=> Oxaloacetate + Acetyl-CoA. Reaction R00354. No gene is listed for this step.

## De novo pyrimidine biosynthesis, glutamine (+ PRPP) => UMP (module M00051, partly present)
(1) L-Glutamine <=> Carbamoyl phosphate. 2 ATP + L-Glutamine + HCO3- + H2O <=> 2 ADP + Orthophosphate + L-Glutamate + Carbamoyl phosphate (R00575, EC 6.3.5.5). Catalysed by carbamoyl-phosphate synthase large subunit: carB (CDBH8_1308); carbamoyl-phosphate synthase small subunit: carA (CDBH8_1309).
(2) Carbamoyl phosphate <=> N-Carbamoyl-L-aspartate. Carbamoyl phosphate + L-Aspartate <=> Orthophosphate + N-Carbamoyl-L-aspartate (R01397, EC 2.1.3.2). Catalysed by aspartate carbamoyltransferase catalytic subunit: pyrB (CDBH8_1311).
(3) N-Carbamoyl-L-aspartate <=> (S)-Dihydroorotate. (S)-Dihydroorotate + H2O <=> N-Carbamoyl-L-aspartate (R01993, EC 3.5.2.3). Catalysed by dihydroorotase: pyrC (CDBH8_1310).
(4) (S)-Dihydroorotate <=> Orotate. (S)-Dihydroorotate + Quinone <=> Orotate + Hydroquinone (R01868, EC 1.3.5.2). Catalysed by dihydroorotate dehydrogenase: pyrD (CDBH8_1242).
(5) Orotate + 5-Phospho-alpha-D-ribose 1-diphosphate <=> Orotidine 5'-phosphate. Orotidine 5'-phosphate + Diphosphate <=> Orotate + 5-Phospho-alpha-D-ribose 1-diphosphate (R01870, EC 2.4.2.10). Catalysed by orotate phosphoribosyltransferase: pyrE (CDBH8_2058).
(6) Orotidine 5'-phosphate <=> UMP. Orotidine 5'-phosphate <=> UMP + CO2 (R00965, EC 4.1.1.23). Catalysed by orotidine-5'-phosphate decarboxylase: pyrF (CDBH8_1307).

## Thiamine biosynthesis, prokaryotes, AIR (+ DXP/glycine) => TMP/TPP (module M00895, partly present)
(1) Sulfur-carrier protein <=> Adenylyl-[sulfur-carrier protein]. Reaction R07459. No gene is listed for this step.
(2) Adenylyl-[sulfur-carrier protein] <=> Thiocarboxy-[sulfur-carrier protein]. Reaction R07461. No gene is listed for this step.
(3) New starting compound: Glycine <=> Iminoglycine. Glycine + Oxygen <=> Iminoglycine + Hydrogen peroxide (R07463, EC 1.4.3.19). Catalysed by glycine oxidase: thiO (CDBH8_0033).
(4) 1-Deoxy-D-xylulose 5-phosphate + Iminoglycine + Thiocarboxy-[sulfur-carrier protein] <=> 2-[(2R,5Z)-2-Carboxy-4-methylthiazol-5(2H)-ylidene]ethyl phosphate. 1-Deoxy-D-xylulose 5-phosphate + Iminoglycine + Thiocarboxy-[sulfur-carrier protein] <=> 2-[(2R,5Z)-2-Carboxy-4-methylthiazol-5(2H)-ylidene]ethyl phosphate + Sulfur-carrier protein + 2 H2O (R10247, EC 2.8.1.10). Catalysed by thiazole synthase: thiG (CDBH8_0035).
(5) 2-[(2R,5Z)-2-Carboxy-4-methylthiazol-5(2H)-ylidene]ethyl phosphate <=> 2-(2-Carboxy-4-methylthiazol-5-yl)ethyl phosphate. Reaction R09977. No gene is listed for this step.
(6) New starting compound: Aminoimidazole ribotide <=> 4-Amino-2-methyl-5-(phosphooxymethyl)pyrimidine. Aminoimidazole ribotide + S-Adenosyl-L-methionine <=> 4-Amino-2-methyl-5-(phosphooxymethyl)pyrimidine + 5'-Deoxyadenosine + L-Methionine + Formate + CO (R03472, EC 4.1.99.17). Catalysed by phosphomethylpyrimidine synthase: thiC (CDBH8_0031).
(7) 4-Amino-2-methyl-5-(phosphooxymethyl)pyrimidine <=> 4-Amino-5-hydroxymethyl-2-methylpyrimidine diphosphate. ATP + 4-Amino-2-methyl-5-(phosphooxymethyl)pyrimidine <=> ADP + 4-Amino-5-hydroxymethyl-2-methylpyrimidine diphosphate (R04509, EC 2.7.4.7). Catalysed by hydroxymethylpyrimidine/phosphomethylpyrimidine kinase: thiD (CDBH8_0037).
(8) 4-Amino-5-hydroxymethyl-2-methylpyrimidine diphosphate + 2-(2-Carboxy-4-methylthiazol-5-yl)ethyl phosphate <=> Thiamin monophosphate. 4-Amino-5-hydroxymethyl-2-methylpyrimidine diphosphate + 2-(2-Carboxy-4-methylthiazol-5-yl)ethyl phosphate <=> Thiamin monophosphate + Diphosphate + CO2 (R10712, EC 2.5.1.3). Catalysed by thiamine-phosphate pyrophosphorylase: thiE (CDBH8_0032).
(9) Thiamin monophosphate <=> Thiamin diphosphate. ATP + Thiamin monophosphate <=> ADP + Thiamin diphosphate (R00617, EC 2.7.4.16). Catalysed by thiamine-monophosphate kinase: thiL (CDBH8_1116).

## Pantothenate biosynthesis, valine/L-aspartate => pantothenate (module M00119, partly present)
(1) L-Valine <=> 3-Methyl-2-oxobutanoic acid. Reaction R01214 (ilvE), as in step 5 of module M00019.
(2) 3-Methyl-2-oxobutanoic acid <=> 2-Dehydropantoate. 5,10-Methylenetetrahydrofolate + 3-Methyl-2-oxobutanoic acid + H2O <=> Tetrahydrofolate + 2-Dehydropantoate (R01226, EC 2.1.2.11). Catalysed by 3-methyl-2-oxobutanoate hydroxymethyltransferase: panB (CDBH8_2353).
(3) 2-Dehydropantoate <=> (R)-Pantoate. (R)-Pantoate + NADP+ <=> 2-Dehydropantoate + NADPH + H+ (R02472, EC 1.1.1.169). Catalysed by 2-dehydropantoate 2-reductase: CDBH8_0900.
(4) New starting compound: L-Aspartate <=> beta-Alanine. Reaction R00489. No gene is listed for this step.
(5) (R)-Pantoate + beta-Alanine <=> Pantothenate. ATP + (R)-Pantoate + beta-Alanine <=> AMP + Diphosphate + Pantothenate (R02473, EC 6.3.2.1). Catalysed by pantoate--beta-alanine ligase: panC1 (CDBH8_1959), panC2 (CDBH8_2352).

## Fatty acid biosynthesis, initiation (module M00082, partly present)
(1) Acetyl-CoA <=> Malonyl-CoA. ATP + Acetyl-CoA + HCO3- <=> ADP + Orthophosphate + Malonyl-CoA (R00742, EC 6.4.1.2). Catalysed by acetyl-CoA/propionyl-CoA/long-chain acyl-CoA carboxylase, biotin carboxylase, biotin carboxyl carrier protein: accBC.
(2) Malonyl-CoA <=> Malonyl-[acyl-carrier protein]. Malonyl-CoA + Acyl-carrier protein <=> CoA + Malonyl-[acyl-carrier protein] (R01626, EC 2.3.1.-). Catalysed by fatty acid synthase, bacteria type: fas.
(3) From the substrate of step 1: Acetyl-CoA <=> Acetyl-[acyl-carrier protein]. Acetyl-CoA + Acyl-carrier protein <=> CoA + Acetyl-[acyl-carrier protein] (R01624, EC 2.3.1.-). Catalysed by fatty acid synthase, bacteria type: fas.
(4) Acetyl-[acyl-carrier protein] + Malonyl-[acyl-carrier protein] <=> Acetoacetyl-[acp]. Reaction R04355 (fas), as in step 1 of module M00083.

## Adenine ribonucleotide degradation, AMP => Urate (module M00958, partly present)
(1) AMP <=> IMP. Reaction R00181. No gene is listed for this step.
(2) IMP <=> Inosine. IMP + H2O <=> Inosine + Orthophosphate (R01126, EC 3.1.3.5). Catalysed by 5'-nucleotidase: CDBH8_1667.
(3) From the substrate of step 1: AMP <=> Adenosine. AMP + H2O <=> Adenosine + Orthophosphate (R00183, EC 3.1.3.5). Catalysed by 5'-nucleotidase: CDBH8_1667.
(4) Adenosine <=> Inosine. Adenosine + H2O <=> Inosine + Ammonia (R01560, EC 3.5.4.4). Catalysed by adenosine deaminase: CDBH8_0596; purine-nucleoside/S-methyl-5'-thioadenosine phosphorylase / adenosine deaminase: CDBH8_1580.
(5) Inosine <=> Hypoxanthine. Inosine + Orthophosphate <=> Hypoxanthine + alpha-D-Ribose 1-phosphate (R01863, EC 2.4.2.1). Catalysed by purine-nucleoside phosphorylase: deoD (CDBH8_0223); purine-nucleoside/S-methyl-5'-thioadenosine phosphorylase / adenosine deaminase: CDBH8_1580.
(6) Hypoxanthine <=> Xanthine. Reaction R01768 or R01769. No gene is listed for this step.
(7) Xanthine <=> Urate. Reaction R02103 or R02107. No gene is listed for this step.

## Phenylalanine biosynthesis, chorismate => phenylpyruvate => phenylalanine (module M00024, partly present)
(1) Chorismate <=> Prephenate (R01715, EC 5.4.99.5). Catalysed by chorismate mutase: CDBH8_0791.
(2) Prephenate <=> Phenylpyruvate. Prephenate <=> Phenylpyruvate + H2O + CO2 (R01373, EC 4.2.1.51). Catalysed by prephenate dehydratase: pheA (CDBH8_2229).
(3) Phenylpyruvate <=> L-Phenylalanine. L-Phenylalanine + 2-Oxoglutarate <=> Phenylpyruvate + L-Glutamate (R00694, EC 2.6.1.9). Catalysed by histidinol-phosphate aminotransferase: CDBH8_0180, hisC, CDBH8_1655.

## Tyrosine biosynthesis, chorismate => HPP => tyrosine (module M00025, partly present)
(1) Chorismate <=> Prephenate. Reaction R01715 (CDBH8_0791), as in step 1 of module M00024.
(2) Prephenate <=> 3-(4-Hydroxyphenyl)pyruvate. Prephenate + NAD+ <=> 3-(4-Hydroxyphenyl)pyruvate + CO2 + NADH + H+ (R01728, EC 1.3.1.12). Catalysed by prephenate dehydrogenase: tyrA (CDBH8_0197).
(3) 3-(4-Hydroxyphenyl)pyruvate <=> L-Tyrosine. L-Tyrosine + 2-Oxoglutarate <=> 3-(4-Hydroxyphenyl)pyruvate + L-Glutamate (R00734, EC 2.6.1.9). Catalysed by histidinol-phosphate aminotransferase: CDBH8_0180, hisC, CDBH8_1655.

## Methionine degradation (module M00035, partly present)
(1) L-Methionine <=> S-Adenosyl-L-methionine. Orthophosphate + Diphosphate + S-Adenosyl-L-methionine <=> ATP + L-Methionine + H2O (R00177, EC 2.5.1.6). Catalysed by S-adenosylmethionine synthetase: metK (CDBH8_1302).
(2) S-Adenosyl-L-methionine <=> S-Adenosyl-L-homocysteine. S-Adenosyl-L-methionine + DNA cytosine <=> S-Adenosyl-L-homocysteine + 5-Methylcytosine in DNA (R04858, EC 2.1.1.37). Catalysed by DNA (cytosine-5)-methyltransferase 1: dcm (CDBH8_0988).
(3) S-Adenosyl-L-homocysteine <=> L-Homocysteine. S-Adenosyl-L-homocysteine + H2O <=> Adenosine + L-Homocysteine (R00192, EC 3.13.2.1). Catalysed by adenosylhomocysteinase: sahH (CDBH8_0653).
(4) L-Serine + L-Homocysteine <=> L-Cystathionine. Reaction R01290. No gene is listed for this step.

## Pyrimidine ribonucleotide biosynthesis, UMP => UDP/UTP,CDP/CTP (module M00052, partly present)
(1) UMP <=> UDP. ATP + UMP <=> ADP + UDP (R00158, EC 2.7.4.22). Catalysed by uridylate kinase: pyrH (CDBH8_1503).
(2) UDP <=> UTP. ATP + UDP <=> ADP + UTP (R00156, EC 2.7.4.6). Catalysed by nucleoside-diphosphate kinase: ndk.
(3) UTP <=> CTP. Reaction R00571 or R00573. No gene is listed for this step.
(4) CTP <=> CDP. ATP + CDP <=> ADP + CTP (R00570, EC 2.7.4.6). Catalysed by nucleoside-diphosphate kinase: ndk.

## Isoleucine biosynthesis, pyruvate => 2-oxobutanoate (module M00535, partly present)
(1) Pyruvate <=> (R)-2-Methylmalate. Reaction R07399. No gene is listed for this step.
(2) (R)-2-Methylmalate <=> 2-Methylmaleate. (R)-2-Methylmalate <=> 2-Methylmaleate + H2O (R03896, EC 4.2.1.35). Catalysed by 3-isopropylmalate/(R)-2-methylmalate dehydratase large subunit: leuC; 3-isopropylmalate/(R)-2-methylmalate dehydratase small subunit: leuD.
(3) 2-Methylmaleate <=> D-erythro-3-Methylmalate. 2-Methylmaleate + H2O <=> D-erythro-3-Methylmalate (R03898, EC 4.2.1.35). Catalysed by 3-isopropylmalate/(R)-2-methylmalate dehydratase large subunit: leuC; 3-isopropylmalate/(R)-2-methylmalate dehydratase small subunit: leuD.
(4) D-erythro-3-Methylmalate <=> 2-Oxobutanoate. 2-Oxobutanoate + CO2 + NADH + H+ <=> D-erythro-3-Methylmalate + NAD+ (R00994, EC 1.1.1.85). Catalysed by 3-isopropylmalate dehydrogenase: leuB.

## Trehalose biosynthesis, D-glucose-1P => trehalose (module M00565, partly present)
(1) D-Glucose 1-phosphate <=> ADP-glucose. ATP + D-Glucose 1-phosphate <=> Diphosphate + ADP-glucose (R00948, EC 2.7.7.27). Catalysed by glucose-1-phosphate adenylyltransferase: glgC (CDBH8_0961).
(2) ADP-glucose <=> Amylose. Reaction R02421. No gene is listed for this step.
(3) Amylose <=> Starch (R02110, EC 2.4.1.18). Catalysed by 1,4-alpha-glucan branching enzyme: glgB (CDBH8_1042).
(4) Starch <=> Maltodextrin. Starch + n H2O <=> (n+1) Maltodextrin (R11261, EC 3.2.1.68). Catalysed by isoamylase: glgX (CDBH8_1558).
(5) Maltodextrin <=> 1-alpha-D-[(1->4)-alpha-D-Glucosyl](n-1)-alpha-D-glucopyranoside. Reaction R01824. No gene is listed for this step.
(6) 1-alpha-D-[(1->4)-alpha-D-Glucosyl](n-1)-alpha-D-glucopyranoside <=> alpha,alpha-Trehalose. Reaction R11256. No gene is listed for this step.

## Thiamine salvage pathway, HMP/HET => TMP (module M00899, partly present)
(1) 5-(2-Hydroxyethyl)-4-methylthiazole <=> 4-Methyl-5-(2-phosphooxyethyl)thiazole. Reaction R04448. No gene is listed for this step.
(2) New starting compound: 4-Amino-5-hydroxymethyl-2-methylpyrimidine <=> 4-Amino-2-methyl-5-(phosphooxymethyl)pyrimidine. ATP + 4-Amino-5-hydroxymethyl-2-methylpyrimidine <=> ADP + 4-Amino-2-methyl-5-(phosphooxymethyl)pyrimidine (R03471, EC 2.7.1.49). Catalysed by hydroxymethylpyrimidine/phosphomethylpyrimidine kinase: thiD.
(3) 4-Amino-2-methyl-5-(phosphooxymethyl)pyrimidine <=> 4-Amino-5-hydroxymethyl-2-methylpyrimidine diphosphate. Reaction R04509 (thiD), as in step 7 of module M00895.
(4) 4-Amino-5-hydroxymethyl-2-methylpyrimidine diphosphate + 4-Methyl-5-(2-phosphooxyethyl)thiazole <=> Thiamin monophosphate. 4-Amino-5-hydroxymethyl-2-methylpyrimidine diphosphate + 4-Methyl-5-(2-phosphooxyethyl)thiazole <=> Diphosphate + Thiamin monophosphate (R03223, EC 2.5.1.3). Catalysed by thiamine-phosphate pyrophosphorylase: thiE.

## Dissimilatory nitrate reduction, nitrate => ammonia (module M00530, partly present)
(1) Nitrate <=> Nitrite. Nitrite + Acceptor + H2O <=> Nitrate + Reduced acceptor (R00798, EC 1.7.99.-). Catalysed by nitrate reductase / nitrite oxidoreductase, alpha subunit: CDBH8_0437; nitrate reductase / nitrite oxidoreductase, beta subunit: narH (CDBH8_0436); nitrate reductase gamma subunit: narI (CDBH8_0434). Alternatively: Nitrate + Hydroquinone <=> Nitrite + Quinone + H2O (R09497, EC 1.7.5.1). Catalysed by nitrate reductase / nitrite oxidoreductase, alpha subunit: CDBH8_0437; nitrate reductase / nitrite oxidoreductase, beta subunit: narH; nitrate reductase gamma subunit: narI.
(2) Nitrite <=> Ammonia. Reaction R00787 or R05712. No gene is listed for this step.

## Guanine ribonucleotide degradation, GMP => Urate (module M00959, partly present)
(1) GMP <=> Guanosine. GMP + H2O <=> Guanosine + Orthophosphate (R01227, EC 3.1.3.5). Catalysed by 5'-nucleotidase: CDBH8_1667.
(2) Guanosine <=> Guanine. Guanosine + Orthophosphate <=> Guanine + alpha-D-Ribose 1-phosphate (R02147, EC 2.4.2.1). Catalysed by purine-nucleoside phosphorylase: deoD; purine-nucleoside/S-methyl-5'-thioadenosine phosphorylase / adenosine deaminase: CDBH8_1580.
(3) Guanine <=> Xanthine. Reaction R01676. No gene is listed for this step.
(4) Xanthine <=> Urate. Reaction R02103 or R02107. No gene is listed for this step.

## Further reactions
  Propenoyl-CoA <=> Propanoyl-CoA. Propanoyl-CoA + NADP+ <=> Propenoyl-CoA + NADPH + H+ (R00919, EC 1.3.1.-). Catalysed by acrylyl-CoA reductase (NADPH): CDBH8_1783.
  (2S)-Ethylmalonyl-CoA <=> (2R)-Ethylmalonyl-CoA (R09979, EC 5.1.99.1). Catalysed by methylmalonyl-CoA/ethylmalonyl-CoA epimerase: CDBH8_1033.
  2-Oxoglutarate <=> L-Glutamate. L-Glutamate + NADP+ + H2O <=> 2-Oxoglutarate + Ammonia + NADPH + H+ (R00248, EC 1.4.1.4). Catalysed by glutamate dehydrogenase (NADP+): gdh (CDBH8_1534).
  D-Erythrose 4-phosphate + Glycerone phosphate <=> Sedoheptulose 1,7-bisphosphate. Sedoheptulose 1,7-bisphosphate <=> Glycerone phosphate + D-Erythrose 4-phosphate (R01829, EC 4.1.2.13). Catalysed by fructose-bisphosphate aldolase, class II: fda.
  5'-Methylthioadenosine <=> 5-Methylthio-D-ribose. 5'-Methylthioadenosine + H2O <=> Adenine + 5-Methylthio-D-ribose (R01401, EC 3.2.2.9). Catalysed by adenosylhomocysteine nucleosidase: CDBH8_2112.
